Path2Models BMID000000142447: Purine metabolism
Organism: Chlamydia trachomatis F/SW4
48 reactions and 38 genes.
The model assigns no subsystems; reactions are grouped by the KEGG pathway of their KEGG reaction, so a group may be only a fragment of its pathway. Arrows are two-way because the pipeline did not curate directions.

1. ATP:pyruvate 2-O-phosphotransferase (MNXR4545_i), EC 2.7.1.40
   pyruvate + ATP <=> H(+) + ADP + phosphoenolpyruvate  (intracellular)
   Genes: FSW4_3361 or FSW4_5101 or MetaCyc_GJU4_351_MONOMER

2. GTP:pyruvate 2-O-phosphotransferase (MNXR59149_i), EC 2.7.1.40
   H(+) + pyruvate + GTP <=> H(+) + GDP(2-) + phosphoenolpyruvate  (intracellular)
   Genes: FSW4_3361 or FSW4_5101

3. 2'-Deoxyguanosine 5'-diphosphate:oxidized-thioredoxin 2'-oxidoreductase (MNXR55888_i), EC 1.17.4.1
   thioredoxin + GDP(2-) <=> thioredoxin disulfide + H2O + dGDP  (intracellular)
   Genes: FSW4_8421 or FSW4_8431 or MetaCyc_GJU4_880_MONOMER or MetaCyc_GJU4_881_MONOMER

4. ATP:dGMP phosphotransferase (MNXR55214_i), EC 2.7.4.12, 2.7.4.8
   dGDP + ADP <=> ATP + dGMP(2-)  (intracellular)
   Genes: FSW4_0301

5. 2'-Deoxyguanosine 5'-monophosphate phosphohydrolase (MNXR3881_i), EC 3.1.3.2, 3.1.3.31, 3.1.3.5, 3.1.3.6, 3.6.1.11
   H2O + dGMP(2-) <=> 2'-deoxyguanosine + phosphate  (intracellular)
   Genes: FSW4_2191

6. ATP:deoxyguanosine 5'-phosphotransferase (MNXR1527_i), EC 2.7.1.113, 2.7.1.74
   H(+) + dGMP(2-) + ADP <=> ATP + 2'-deoxyguanosine  (intracellular)
   Genes: FSW4_2191

7. 2'-Deoxyguanosine 5'-triphosphate diphosphohydrolase (MNXR3894_i), EC 3.5.4.25, 3.6.1.-, 3.6.1.19, 3.6.1.23, 3.6.1.55, 3.6.1.56
   H2O + dGTP(3-) <=> H(+) + diphosphate(3-) + dGMP(2-)  (intracellular)
   Genes: FSW4_6161

8. ATP:polynucleotide adenylyltransferase (MNXR59150_i), EC 2.7.7.19, 2.7.7.48, 2.7.7.6
   ATP + A 3'-phosphopolynucleotide <=> diphosphate(3-) + A 3'-phosphopolynucleotide  (intracellular)
   Genes: FSW4_3161 or FSW4_3171 or FSW4_5171

9. polyribonucleotide:phosphate adenylyltransferase (MNXR59152_i), EC 2.7.7.8
   A 3'-phosphopolynucleotide + phosphate <=> A 3'-phosphopolynucleotide + ADP  (intracellular)
   Genes: FSW4_8571

10. polyribonucleotide:phosphate guanylyltransferase (MNXR59154_i), EC 2.7.7.8
   A 3'-phosphopolynucleotide + phosphate <=> GDP(2-) + A 3'-phosphopolynucleotide  (intracellular)
   Genes: FSW4_8571

11. GTP:RNA guanylyltransferase (DNA-directed) (MNXR59156_i), EC 2.7.7.48, 2.7.7.6
   A 3'-phosphopolynucleotide + GTP <=> diphosphate(3-) + A 3'-phosphopolynucleotide  (intracellular)
   Genes: FSW4_3161 or FSW4_3171 or FSW4_5171

12. Deoxyadenosine 5'-triphosphate:DNA deoxynucleotidyltransferase (DNA-directed) (MNXR14582_i), EC 2.7.7.7
   diphosphate(3-) + DNA <=> dATP + DNA  (intracellular)
   Genes: FSW4_0481 or FSW4_0761 or FSW4_1881 or FSW4_2631 or FSW4_3381 or FSW4_5021 or FSW4_5461 or FSW4_5551

13. ATP:dADP phosphotransferase (MNXR55765_i), EC 2.7.4.6
   ATP + dADP <=> dATP + ADP  (intracellular)
   Genes: FSW4_5101 or FSW4_3361 or MetaCyc_GJU4_531_MONOMER

14. dATP:pyruvate 2-O-phosphotransferase (MNXR59224_i), EC 2.7.1.40
   pyruvate + dATP <=> H(+) + dADP + phosphoenolpyruvate  (intracellular)
   Genes: FSW4_3361 or FSW4_5101

15. 2'-Deoxyadenosine 5'-diphosphate:oxidized-thioredoxin 2'-oxidoreductase (MNXR55886_i), EC 1.17.4.1
   thioredoxin + ADP <=> thioredoxin disulfide + H2O + dADP  (intracellular)
   Genes: FSW4_8421 or FSW4_8431 or MetaCyc_GJU4_880_MONOMER or MetaCyc_GJU4_881_MONOMER

16. ATP:dAMP phosphotransferase (MNXR55198_i), EC 2.7.4.11, 2.7.4.3
   dADP + ADP <=> ATP + dAMP  (intracellular)
   Genes: FSW4_1291

17. 2'-Deoxyadenosine 5'-monophosphate phosphohydrolase (MNXR3879_i), EC 3.1.3.5
   H2O + dAMP <=> 2'-deoxyadenosine + phosphate  (intracellular)
   Genes: FSW4_2191

18. ATP:deoxyadenosine 5'-phosphotransferase (MNXR1405_i), EC 2.7.1.74, 2.7.1.76
   H(+) + dAMP + ADP <=> ATP + 2'-deoxyadenosine  (intracellular)
   Genes: FSW4_2191

19. dGTP:pyruvate 2-O-phosphotransferase (MNXR59293_i), EC 2.7.1.40
   pyruvate + dGTP(3-) <=> H(+) + dGDP + phosphoenolpyruvate  (intracellular)
   Genes: FSW4_3361 or FSW4_5101

20. ATP:dGDP phosphotransferase (MNXR55762_i), EC 2.7.4.6
   H(+) + ATP + dGDP <=> dGTP(3-) + ADP  (intracellular)
   Genes: FSW4_5101 or FSW4_3361 or MetaCyc_GJU4_531_MONOMER

21. Deoxyguanosine 5'-triphosphate:DNA deoxynucleotidyltransferase (DNA-directed) (MNXR14583_i), EC 2.7.7.7
   diphosphate(3-) + DNA <=> dGTP(3-) + DNA  (intracellular)
   Genes: FSW4_0481 or FSW4_0761 or FSW4_1881 or FSW4_2631 or FSW4_3381 or FSW4_5021 or FSW4_5461 or FSW4_5551

22. Inosine 5'-triphosphate pyrophosphohydrolase (MNXR3904_i), EC 3.6.1.-, 3.6.1.19, 3.6.1.8
   H2O + ITP(3-) <=> H(+) + diphosphate(3-) + IMP(2-)  (intracellular)
   Genes: FSW4_6161

23. Inosine 5'-monophosphate phosphohydrolase (MNXR3873_i), EC 3.1.3.1, 3.1.3.31, 3.1.3.5
   inosine + phosphate <=> IMP(2-) + H2O  (intracellular)
   Genes: FSW4_2191 or MetaCyc_GJU4_229_MONOMER

24. IMP:NAD+ oxidoreductase (MNXR3100_i), EC 1.1.1.205
   H(+) + NADH(2-) + 5'-xanthylate(2-) <=> IMP(2-) + H2O + NAD(+)  (intracellular)

25. IMP:L-aspartate ligase (GDP-forming) (MNXR54990_i), EC 6.3.4.4
   H(+) + IMP(2-) + L-aspartate(1-) + GTP <=> 2 H(+) + GDP(2-) + N(6)-(1,2-dicarboxylatoethyl)-AMP(4-) + phosphate  (intracellular)

26. N6-(1,2-dicarboxyethyl)AMP AMP-lyase (fumarate-forming) (MNXR514_i), EC 4.3.2.2
   AMP + fumarate(2-) <=> N(6)-(1,2-dicarboxylatoethyl)-AMP(4-)  (intracellular)

27. ATP:GMP phosphotransferase (MNXR55568_i), EC 2.7.4.8
   H(+) + GMP(3-) + ATP <=> GDP(2-) + ADP  (intracellular)
   Genes: FSW4_0301 or MetaCyc_GJU4_31_MONOMER

28. ATP:GDP phosphotransferase (MNXR55757_i), EC 2.7.4.6, 2.7.4.8
   H(+) + GTP + ADP <=> ATP + GDP(2-)  (intracellular)
   Genes: FSW4_5101 or FSW4_3361 or MetaCyc_GJU4_531_MONOMER

29. GTP diphosphohydrolase (diphosphate-forming) (MNXR3897_i), EC 3.5.4.25, 3.6.1.19, 3.6.1.55, 3.6.1.8, 3.6.1.9
   H2O + GTP <=> H(+) + diphosphate(3-) + GMP(3-)  (intracellular)
   Genes: FSW4_6161

30. Guanosine 5'-monophosphate phosphohydrolase (MNXR3882_i), EC 3.1.3.1, 3.1.3.2, 3.1.3.25, 3.1.3.31, 3.1.3.5, 3.1.3.6, 3.6.1.11
   guanosine + phosphate <=> GMP(3-) + H2O  (intracellular)
   Genes: FSW4_2191 or MetaCyc_GJU4_229_MONOMER

31. GMP:diphosphate 5-phospho-alpha-D-ribosyltransferase (MNXR55611_i), EC 2.4.2.22, 2.4.2.7, 2.4.2.8
   guanine + 5-phosphoribosyl diphosphate <=> diphosphate(3-) + GMP(3-)  (intracellular)

32. Xanthosine-5'-phosphate:L-glutamine amido-ligase (AMP-forming) (MNXR32727_i), EC 6.3.4.1, 6.3.5.2
   H2O + 5'-xanthylate(2-) + ATP + L-glutamine zwitterion <=> 2 H(+) + diphosphate(3-) + GMP(3-) + AMP + L-glutamate  (intracellular)

33. Xanthosine-5'-phosphate:ammonia ligase (AMP-forming) (MNXR2788_i), EC 6.3.4.1, 6.3.5.2
   2 H(+) + diphosphate(3-) + GMP(3-) + AMP <=> NH4(+) + 5'-xanthylate(2-) + ATP  (intracellular)

34. Xanthosine 5'-phosphate phosphohydrolase (MNXR3872_i), EC 3.1.3.5
   H2O + 5'-xanthylate(2-) <=> xanthosine + phosphate  (intracellular)
   Genes: FSW4_2191 or MetaCyc_GJU4_229_MONOMER

35. XTP pyrophosphohydrolase (MNXR3896_i), EC 3.6.1.-, 3.6.1.19
   H(+) + diphosphate(3-) + 5'-xanthylate(2-) <=> XTP(3-) + H2O  (intracellular)
   Genes: FSW4_6161

36. 2'-Deoxyinosine-5'-triphosphate pyrophosphohydrolase (MNXR55792_i), EC 3.6.1.-, 3.6.1.19
   dITP + H2O <=> H(+) + diphosphate(3-) + dIMP  (intracellular)
   Genes: FSW4_6161

37. AMP:diphosphate phospho-D-ribosyltransferase (MNXR54984_i), EC 2.4.2.7, 2.4.2.8
   adenine + 5-phosphoribosyl diphosphate <=> diphosphate(3-) + AMP  (intracellular)

38. ATP:ADP phosphatransferase (MNXR883_i), EC 2.4.2.12, 2.7.4.6, 3.6.4.10
   ATP + ADP <=> ATP + ADP  (intracellular)
   Genes: FSW4_5101 or FSW4_3361

39. ATP:AMP phosphotransferase (MNXR479_i), EC 2.7.4.3
   AMP + ATP <=> 2 ADP  (intracellular)
   Genes: FSW4_1291 or MetaCyc_GJU4_132_MONOMER

40. ATP:IDP phosphotransferase (MNXR55766_i), EC 2.7.4.6
   H(+) + ATP + IDP <=> ITP(3-) + ADP  (intracellular)
   Genes: FSW4_5101

41. ATP:dIDP phosphotransferase (MNXR55758_i), EC 2.7.4.6
   dIDP + ATP <=> dITP + ADP  (intracellular)
   Genes: FSW4_5101

42. ATP phosphohydrolase (MNXR892_i), EC 3.6.3.6
   H2O + ATP <=> H(+) + ADP + phosphate  (intracellular)
   Genes: FSW4_3061 or FSW4_3071 or FSW4_3081 or FSW4_3091 or FSW4_3101 or FSW4_3121 or MetaCyc_GJU4_935_MONOMER or MetaCyc_GJU4_641_MONOMER

43. ATP:adenylylsulfate 3'-phosphotransferase (MNXR513_i), EC 2.7.1.25
   H(+) + 3'-phosphoadenosine-5'-phosphosulfate + ADP <=> adenosine 5'-phosphosulfate + ATP  (intracellular)
   Genes: FSW4_7861

44. ATP:adenosine 5'-phosphotransferase (MNXR486_i), EC 2.7.1.20, 2.7.1.74
   H(+) + AMP + ADP <=> adenosine + ATP  (intracellular)
   Genes: FSW4_2191

45. Adenosine 5'-monophosphate phosphohydrolase (MNXR3880_i), EC 3.1.3.1, 3.1.3.2, 3.1.3.31, 3.1.3.5, 3.1.3.6, 3.6.1.11, 3.6.1.5, 3.6.1.9
   adenosine + phosphate <=> AMP + H2O  (intracellular)
   Genes: FSW4_2191 or MetaCyc_GJU4_229_MONOMER

46. Adenosine:phosphate alpha-D-ribosyltransferase (MNXR4522_i), EC 2.4.2.1, 2.4.2.28
   adenosine + phosphate <=> adenine + alpha-D-ribose 1-phosphate(2-)  (intracellular)

47. AMP phosphoribohydrolase (MNXR55044_i), EC 3.2.2.4
   adenine + D-ribose 5-phosphate <=> AMP + H2O  (intracellular)
   Genes: FSW4_7631 or MetaCyc_GJU4_799_MONOMER

48. guanosine:phosphate alpha-D-ribosyltransferase (MNXR4524_i), EC 2.4.2.1, 2.4.2.15
   guanine + alpha-D-ribose 1-phosphate(2-) <=> guanosine + phosphate  (intracellular)